# Cardiolipin Biosynthesis CL(i-14:0/a-13:0/18:2(9Z,11Z)/i-15:0)[rac] (SMP0409243)

Organism: Mus musculus
Category: Metabolite Pathway / Metabolic

## Reactions among these elements
1. Dihydroxyacetone phosphate + NADH => Glycerol 3-phosphate + NAD; catalysed by Glycerol-3-phosphate dehydrogenase [NAD(+)], cytoplasmic (Gpd1)
2. Isotetradecanoyl-CoA + Glycerol 3-phosphate => Coenzyme A + LysoPA(i-14:0/0:0); catalysed by Glycerol-3-phosphate acyltransferase
3. LysoPA(i-14:0/0:0) + Anteisotridecanoyl-CoA => PA(i-14:0/a-13:0) + Coenzyme A; catalysed by 1-Acyl-sn-glycerol-3-phosphate acyltransferase epsilon
4. Cytidine triphosphate + PA(i-14:0/a-13:0) => Pyrophosphate + CDP-DG(i-14:0/a-13:0); catalysed by Phosphatidate cytidylyltransferase 2
5. CDP-DG(i-14:0/a-13:0) + Glycerol 3-phosphate => PGP(i-14:0/a-13:0) + Cytidine monophosphate; catalysed by CDP-diacylglycerol--glycerol-3-phosphate 3-phosphatidyltransferase, mitochondrial

## Proteins
Glycerol-3-phosphate dehydrogenase [NAD(+)], cytoplasmic (Gpd1, P13707); Glycerol-3-phosphate dehydrogenase [NAD(+)], cytoplasmic (Gpd1, Q5DTS5); 1-Acyl-sn-glycerol-3-phosphate acyltransferase epsilon (Agpat5, Q9D1E8); 1-acyl-sn-glycerol-3-phosphate acyltransferase epsilon (Agpat5, Q8CGN6); Phosphatidate cytidylyltransferase 2 (Cds2, Q99L43); Phosphatidate cytidylyltransferase 2 (Cds2, Q6NSU1); CDP-diacylglycerol--glycerol-3-phosphate 3-phosphatidyltransferase, mitochondrial (Pgs1, Q8BHF7); CDP-diacylglycerol--glycerol-3-phosphate 3-phosphatidyltransferase, mitochondrial (Pgs1, Q8R4R7); Phosphatidylglycerophosphatase and protein-tyrosine phosphatase 1 (Ptpmt1, Q66GT5); Phosphatidylglycerophosphatase and protein-tyrosine phosphatase 1 (Ptpmt1, Q9D622); Glycerol-3-phosphate acyltransferase; Cardiolipin synthase

## Genes in the diagram
Gpam, Crls1

## Metabolites
Anteisotridecanoyl-CoA; CDP-DG(18:2(9Z,11Z)/i-15:0); CDP-DG(i-14:0/a-13:0); Coenzyme A; Cytidine monophosphate; Cytidine triphosphate; Dihydroxyacetone phosphate; Glycerol 3-phosphate; Hydrogen Ion; Isotetradecanoyl-CoA; LysoPA(i-14:0/0:0); NAD; NADH; PA(i-14:0/a-13:0); PG(16:0/16:0); PGP(i-14:0/a-13:0); Phosphate; Pyrophosphate; Water

## Description
Cardiolipin (CL) is an important component of the inner mitochondrial membrane where it constitutes about 20% of the total lipid composition. It is essential for the optimal function of numerous enzymes that are involved in mitochondrial energy metabolism (Wikipedia). Cardiolipin biosynthesis occurs mainly in the mitochondria, but there also exists an alternative synthesis route for CDP-diacylglycerol that takes place in the endoplasmic reticulum. This second route may supplement this pathway. All membrane-localized enzymes are coloured dark green in the image. First, dihydroxyacetone phosphate (or glycerone phosphate) from glycolysis is used by the cytosolic enzyme glycerol-3-phosphate dehydrogenase [NAD(+)] to synthesize sn-glycerol 3-phosphate. Second, the mitochondrial outer membrane enzyme glycerol-3-phosphate acyltransferase esterifies an acyl-group to the sn-1 position of sn-glycerol 3-phosphate to form 1-acyl-sn-glycerol 3-phosphate (lysophosphatidic acid or LPA). Third, the enzyme 1-acyl-sn-glycerol-3-phosphate acyltransferase converts LPA into phosphatidic acid (PA or 1,2-diacyl-sn-glycerol 3-phosphate) by esterifying an acyl-group to the sn-2 position of the glycerol backbone. PA is then transferred to the inner mitochondrial membrane to continue cardiolipin synthesis. Fourth, magnesium-dependent phosphatidate cytidylyltransferase catalyzes the conversion of PA into CDP-diacylglycerol. Fifth, CDP-diacylglycerol--glycerol-3-phosphate 3-phosphatidyltransferase synthesizes phosphatidylglycerophosphate (PGP). Sixth, phosphatidylglycerophosphatase and protein-tyrosine phosphatase dephosphorylates PGP to form phosphatidylglycerol (PG). Last, cardiolipin synthase catalyzes the synthesis of cardiolipin by transferring a phosphatidyl group from a second CDP-diacylglycerol to PG. It requires a divalent metal cation cofactor.

## References
PMID 3027100, PMID 3755721, PMID 3015943, PMID 1721057, PMID 16682971, PMID 16141072